515619.6 (emmamglass/PATHGENN), a genome-scale metabolic model of Agathobacter rectalis ATCC 33656: subsystems with one or two reactions
The model file names no subsystems; reactions are grouped by the subsystem or pathway that their identifiers have in BiGG, VMH, KEGG or MetaCyc, so a group may be only a fragment of its pathway.
Identifiers like noa:BKM31_32915 are KEGG genes, often of other species, which seem to stand in for this genome's matching genes.

Cyanoamino acid metabolism
1. (R)-Prunasin beta-D-glucohydrolase, EC 3.2.1.118
   H2O + (R)-Prunasin ⇌ Mandelonitrile + ALPHA-D-GLUCOSE  (cytosol)
   Genes: noa:BKM31_32915 or now:GBF35_11770 or ere:EUBREC_2879 or pms:KNP414_03467 or ere:EUBREC_2820 or ere:EUBREC_1044
2. amygdalin beta-glucosidase, EC 3.2.1.117
   (R)-Prunasin + ALPHA-D-GLUCOSE ⇌ (R)-Amygdalin + H2O  (cytosol)
   Genes: noa:BKM31_32915 or now:GBF35_11770 or ere:EUBREC_2879 or pms:KNP414_03467 or ere:EUBREC_2820 or ere:EUBREC_1044

Phenylpropanoid biosynthesis
1. Beta-D-Glucosyl-2-Coumarinate Glucohydrolase, EC 3.2.1.21
   beta-D-Glucosyl-2-coumarinate + H2O ⇌ beta-D-Glucose + 2-Coumarinate  (cytosol)
   Genes: noa:BKM31_32915 or now:GBF35_11770 or ere:EUBREC_2879 or pms:KNP414_03467 or ere:EUBREC_2820 or ere:EUBREC_1044
2. S-Adenosyl-L-Methionine:Caffeoyl-Coa 3-O-Methyltransferase, EC 2.1.1.104
   5-Hydroxyferuloyl-CoA + S-Adenosyl-L-methionine ⇌ Sinapoyl-CoA + S-Adenosyl-homocysteine + H+  (cytosol)
   Genes: bce:BC4378

Streptomycin biosynthesis
1. Hexokinase, EC 2.7.1.1, 2.7.1.2
   ATP + D-Glucose ⇌ D-glucose-6-phosphate + ADP + H+  (cytosol)
   Genes: sbr:SY1_10090 or myl:C3E77_01360 or pbh:AAW51_3022 or plw:D5F53_09795 or ere:EUBREC_2932 or ptx:ABW99_20025

citrate lyase activation
1. Atp:3'-Dephospho-Coa 5-Triphosphoribosyltransferase, EC 2.4.2.52, 2.7.8.25
   Dephospho-CoA + ATP ⇌ 2'-(5''-triphosphoribosyl)-3'-dephospho-CoA + Adenine  (cytosol)
   Genes: auh:AWM75_07060

lactose degradation II
1. 3-Ketolactose Hydrolase, EC 3.2.1.23
   3-Ketolactose + H2O ⇌ 3-Keto-beta-D-galactose + beta-D-Glucose  (cytosol)
   Genes: ere:EUBREC_1385 or fmg:HYN48_03960 or ere:EUBREC_2033 or lacs:H4075_15315 or ere:EUBREC_2020 or ere:EUBREC_2034

Inositol phosphate metabolism
1. scyllo-inositol:NADP+ oxidoreductase, EC 1.1.1.-, 1.1.1.371
   scyllo-Inositol + NADP ⇌ 2-Inosose + NADPH + H+  (cytosol)
   Genes: ecas:ECBG_02535 or ere:EUBREC_2883
2. 2,4,6/3,5-Pentahydroxycyclohexanone hydro-lyase, EC 4.2.1.44
   2-Inosose → DKDI + H2O  (cytosol)
   Genes: tpi:TREPR_0396

Biosynthesis of unsaturated fatty acids
1. rxn07573, EC 1.1.1.-
   3-Oxostearoyl-CoA + NADPH + H+ ⇌ 3-Hydroxystearoyl-CoA + NADP  (cytosol)
   Genes: ere:EUBREC_3145 or rum:CK1_08630 or ere:EUBREC_2962

Steroid degradation
1. Androsta-1,4-Diene-3,17-Dione,Nadh:Oxygen Oxidoreductase (9Alpha-Hydroxylating), EC 1.14.13.142
   1,4-Androstadiene-3,17-dione + NADH + O2 + H+ → 9alpha-Hydroxyandrosta-1,4-diene-3,17-dione + H2O + NAD  (cytosol)
   Genes: samy:DB32_002248

Biosynthesis of ansamycins
1. 1-deoxy-1-imino-D-erythrose 4-phosphate synthase, EC 2.2.1.1
   Aminofructose 6-phosphate + ribose-5-phosphate ⇌ Iminoerythrose 4-phosphate + Sedoheptulose7-phosphate  (cytosol)
   Genes: ere:EUBREC_2460 or ere:EUBREC_0332 or ere:EUBREC_2459 or ere:EUBREC_0331

Carbon fixation in photosynthetic organisms
1. Transketolase, Putative, EC 2.2.1.1
   D-fructose-6-phosphate + Glyceraldehyde3-phosphate ⇌ D-Erythrose4-phosphate + D-Xylulose5-phosphate  (cytosol)
   Genes: ere:EUBREC_2460 or ere:EUBREC_0332 or ere:EUBREC_2459 or ere:EUBREC_0331
2. Sedoheptulose 1,7-Bisphosphate D-Glyceraldehyde-3-Phosphate-Lyase, EC 4.1.2.-, 4.1.2.13
   Glycerone-phosphate + D-Erythrose4-phosphate ⇌ Sedoheptulose 1,7-bisphosphate  (cytosol)
   Genes: htl:HPTL_0834 or ere:EUBREC_0700

Aminoacyl-tRNA biosynthesis
1. Glu-Trna(Gln):L-Glutamine Amido-Ligase(Adp-Forming), EC 6.3.5.7
   Glu-tRNA(Gln) + H2O + ATP + L-Glutamine ⇌ Gln-tRNA(Gln) + ADP + Phosphate + L-Glutamate + H+  (cytosol)
   Genes: ert:EUR_22340 or ere:EUBREC_1168 or ere:EUBREC_1170 or ere:EUBREC_1169
2. Asp-tRNA(Asn):L-glutamine amido-ligase (ADP-forming), EC 6.3.5.6
   Asn-tRNA(Asn) + ADP + Phosphate + L-Glutamate + 2 H+ ⇌ Asp-tRNA(Asn) + H2O + ATP + L-Glutamine  (cytosol)
   Genes: ert:EUR_22340 or ere:EUBREC_1168 or ere:EUBREC_1170 or ere:EUBREC_1169

Metabolism of xenobiotics by cytochrome P450
1. 1,2-Dihydronaphthalene-1,2-diol dehydrogenase, EC 1.3.1.20
   1,2-Dihydronaphthalene-1,2-diol + NADP → 1,2-Naphthalenediol + NADPH + H+  (cytosol)
   Genes: ppy:PPE_00921
2. Trichloroethanol:NAD+ oxidoreductase, EC 1.1.1.1
   Chloral hydrate + NADH + H+ ⇌ Trichloroethanol + H2O + NAD  (cytosol)
   Genes: rme:Rmet_4943

Arachidonic acid metabolism
1. Glutathione: 15-HPETE oxidoreductase, EC 1.11.1.9
   2 GSH + 15(S)-HPETE → Oxidized glutathione + 15(S)-HETE + H2O  (cytosol)
   Genes: apm:HIMB5_00006620
2. Glutathione: 5-HPETE oxidoreductase, EC 1.11.1.9
   5(S)-HPETE + 2 GSH → 5-HETE + H2O + Oxidized glutathione  (cytosol)
   Genes: apm:HIMB5_00006620

Taurine and hypotaurine metabolism
1. Acetyl-Coa:Phosphate Acetyltransferase, EC 2.3.1.8
   Phosphate + Acetyl-CoA ⇌ CoA + Acetylphosphate  (cytosol)
   Genes: ere:EUBREC_1443
2. Acetate Kinase (Ec:2.7.2.1), EC 2.7.2.15
   ATP + Acetate ⇌ ADP + Acetylphosphate  (cytosol)
   Genes: ere:EUBREC_1494

Styrene degradation
1. Acrylamidase, EC 3.5.1.4
   Acrylamide + H2O → Acrylate + NH3  (cytosol)
   Genes: lagg:B0E33_10030 or vei:Veis_0353

Chloroalkane and chloroalkene degradation
1. cis-3-Chloro-2-propene-1-ol:NAD+ oxidoreductase, EC 1.1.1.1
   cis-3-Chloro-2-propene-1-ol + NAD ⇌ cis-3-Chloroallyl aldehyde + NADH + H+  (cytosol)
   Genes: sgp:SpiGrapes_1472 or ere:EUBREC_0100 or rme:Rmet_4943
2. Reduced Ferredoxin:Acetylene Oxidoreductase (Atp-Hydrolysing), EC 1.18.6.1
   Ethyne + H2O + ATP + H+ + Reducedferredoxin ⇌ Ethylene + ADP + Phosphate + Oxidizedferredoxin  (cytosol)
   Genes: mig:Metig_1419 or metf:CFE53_03355 or chd:Calhy_2145

Naphthalene degradation
1. Alcohol:Nad+ Oxidoreductase, EC 1.1.1.1
   (2-Naphthyl)methanol + NAD ⇌ 2-Naphthaldehyde + NADH + H+  (cytosol)
   Genes: sgp:SpiGrapes_1472 or ere:EUBREC_0100 or rme:Rmet_4943
2. 1-Hydroxymethylnaphthalene:Nad+ Oxidoreductase, EC 1.1.1.1
   1-Naphthalenemethanol + NAD ⇌ 1-Naphthaldehyde + NADH + H+  (cytosol)
   Genes: sgp:SpiGrapes_1472 or ere:EUBREC_0100 or rme:Rmet_4943

glycerol degradation V
1. Phosphoenolpyruvate:glycerone phosphotransferase, EC 2.7.1.121
   Glycerone + Phosphoenolpyruvate → Pyruvate + Glycerone-phosphate  (cytosol)
   Genes: cub:BJK06_17685 or arca:HC352_05765 or prot:BTA34_13940

Limonene and pinene degradation
1. Perillyl-alcohol:NAD+ oxidoreductase, EC 1.1.1.144
   Perillyl alcohol + NAD ⇌ Perillaldehyde + NADH + H+  (cytosol)
   Genes: ag:AAC25032
2. 4-isopropenyl-7-methyloxepan-2-one lactonohydrolase, EC 3.1.1.83
   (4S,7R)-4-Isopropenyl-7-methyl-2-oxo-oxepanone + H2O → (3S)-6-Hydroxy-3-isopropenyl-heptanoate + H+  (cytosol)
   Genes: ere:EUBREC_2418 or lmoi:VV02_16325

superpathway of seleno-compound metabolism
1. O3-Acetyl-L-serine acetate-lyase (adding hydrogen sulfide), EC 2.5.1.47
   O-Acetyl-L-serine + Selenide ⇌ Selenocysteine + Acetate  (cytosol)
   Genes: ere:EUBREC_0318 or pfla:Pflav_073950 or ere:EUBREC_2477

molybdenum cofactor biosynthesis
1. ATP:molybdopterin adenylyltransferase, EC 2.7.7.75
   Molybdopterin + ATP ⇌ 5'-O-{[({[(5aR,8R,9aR)-2-amino-4-oxo-6-sulfanyl-7-sulfido-3,5,5a,8,9a,10-hexahydro-4H-pyrano[3,2-g]pteridin-8-yl]methoxy}phosphinato)oxy]phosphinato}adenosine + PPi  (cytosol)
   Genes: blau:DQQ01_04415 or rpne:NCTC8284_03738 or ere:EUBREC_3167
2. Adenylyl-Molybdopterin:Molybdate Molybdate Transferase (Amp-Forming), EC 2.10.1.1
   Molybdate + 5'-O-{[({[(5aR,8R,9aR)-2-amino-4-oxo-6-sulfanyl-7-sulfido-3,5,5a,8,9a,10-hexahydro-4H-pyrano[3,2-g]pteridin-8-yl]methoxy}phosphinato)oxy]phosphinato}adenosine + H+ ⇌ Mo-molybdopterin + H2O + AMP  (cytosol)
   Genes: iva:Isova_2221 or aai:AARI_04680

cyanate degradation
1. Carbonic acid hydro-lyase, EC 4.2.1.1
   H2CO3 + H+ ⇌ H2O + CO2  (cytosol)
   Genes: asip:AQUSIP_11000

N-Glycan biosynthesis
1. GDPmannose:dolichyl-phosphate O-beta-D-mannosyltransferase, EC 2.4.1.83
   GDP-mannose + Dolichyl phosphate + H+ ⇌ Dolichyl phosphate D-mannose + GDP  (cytosol)
   Genes: mag:amb1082

Caprolactam degradation
1. epsilon-Caprolactone lactonohydrolase, EC 3.1.1.-, 3.1.1.17
   2-Oxepanone + H2O → 6-Hydroxyhexanoate + H+  (cytosol)
   Genes: ere:EUBREC_2418 or lmoi:VV02_16325

Butirosin and neomycin biosynthesis
1. FMN reductase, EC 1.5.1.-, 1.5.1.29, 1.5.1.38
   NADPH + FMN + H+ ⇌ NADP + FMNH2  (cytosol)
   Genes: bcu:BCAH820_1713

Phosphonate and phosphinate metabolism
1. CTP:choline-phosphate cytidylyltransferase, EC 2.7.7.15
   2-Trimethylaminoethylphosphonate + CTP ⇌ CMP-2-trimethylaminoethylphosphonate + PPi + H+  (cytosol)
   Genes: ere:EUBREC_2650

fatty acid beta-oxidation II (peroxisome)
1. Acyl-Coa Oxidase, EC 1.3.3.6
   Hexanoyl-CoA + O2 → (2E)-Hexenoyl-CoA + H2O2  (cytosol)
   Genes: fnu:FN1424 or ere:EUBREC_0735

Steroid hormone biosynthesis
1. Estrone 3-sulfate sulfohydrolase, EC 3.1.6.1, 3.1.6.2
   Estrone 3-sulfate + H2O → Estrone + Sulfate + H+  (cytosol)
   Genes: vir:X953_15095

Polyketide sugar unit biosynthesis
1. S-Adenosyl-L-Methionine:Dtdp-3-Amino-3,4,6-Trideoxy-Alpha-D-Glucopyranose 3-N,N-Dimethyltransferase, EC 2.1.1.234
   dTDP-3-amino-3,4,6-trideoxy-alpha-D-glucose + 2 S-Adenosyl-L-methionine → dTDP-alpha-D-desosamine + 2 S-Adenosyl-homocysteine + 2 H+  (cytosol)
   Genes: ag:AAC68678

C5-Branched dibasic acid metabolism
1. Succinyl-CoA:citramalate CoA-transferase, EC 2.8.3.20, 2.8.3.7
   Itaconate + Succinyl-CoA ⇌ Itaconyl-CoA + Succinate  (cytosol)
   Genes: rim:ROI_02670

acetyl-CoA fermentation to butanoate II
1. (S)-3-Hydroxybutanoyl-CoA:NADP+ oxidoreductase, EC 1.1.1.157, 1.1.1.36
   3-Hydroxybutanoyl-CoA + NADP ⇌ NADPH + H+ + Acetoacetyl-CoA  (cytosol)
   Genes: ere:EUBREC_0734

Biosynthesis of vancomycin group antibiotics
1. rxn04482
   (S)-4-Hydroxymandelate + FMN ⇌ 4-Hydroxybenzoylformate + FMNH2  (cytosol)
   Genes: fpra:CG447_04040

Retinol metabolism
1. Retinol Dehydrogenase, EC 1.1.1.1, 1.1.1.105
   Retinol + NAD ⇌ Retinal + NADH + H+  (cytosol)
   Genes: rme:Rmet_4943

Biosynthesis of type II polyketide products
1. R09354
   Plicamycin → 4'-keto-mithramycin + 2 H+  (cytosol)
   Genes: ag:CAK50787

Fluorobenzoate degradation
1. 5-fluoromuconolactone lactonohydrolase, EC 3.1.1.45
   5-Fluoromuconolactone + H2O ⇌ F- + 2 H+ + Maleylacetate  (cytosol)
   Genes: lgl:AO203_08880
2. 4-fluoromuconolactone lactonohydrolase, EC 3.1.1.45
   4-Fluoromuconolactone + H2O ⇌ 2 H+ + F- + Maleylacetate  (cytosol)
   Genes: lgl:AO203_08880

Toluene degradation
1. Dienelactone Hydrolase, EC 3.1.1.45
   2-Chloro-5-methyl-cis-dienelactone + H2O ⇌ 2-Chloro-5-methylmaleylacetate + H+  (cytosol)
   Genes: lgl:AO203_08880
2. Dienelactone Hydrolase, EC 3.1.1.45
   3-Chloro-2-methylmaleylacetate + H+ → 3-Chloro-2-methyldienelactone + H2O  (cytosol)
   Genes: lgl:AO203_08880

rubber biosynthesis
1. Farnesyl Diphosphate:Isopentenyl Diphosphate Farnesyl Cistransferase, EC 2.5.1.-
   Isopentenyldiphosphate + Farnesyldiphosphate → trans,trans,cis-Geranylgeranyl diphosphate + PPi + H+  (cytosol)

poly(ribitol phosphate) wall teichoic acid biosynthesis I (B. subtilis)
1. Udp-N-Acetyl-D-Mannosamine:N-Acetyl-Beta-D-Glucosaminyldiphosphoundecaprenol Beta-1,4-N-Acetylmannosaminyltransferase, EC 2.4.1.187
   Undecaprenyl diphospho N-acetyl-glucosamine + UDP-N-acetyl-D-mannosamine ⇌ N-Acetyl-beta-D-mannosaminyl-1,4-N-acetyl-D- glucosaminyldiphosphoundecaprenol + UDP  (cytosol)

nitrate reduction V (assimilatory)
1. Nitrite reductase (NAD(P)H), EC 1.7.1.4
   3 NADH-P-OR-NOP + 4 H+ + Nitrite ⇌ 3 NAD(P)+ + 2 H2O + NH3  (cytosol)

Synthesis and degradation of ketone bodies
1. Succinyl-Coa:Acetoacetate Coa-Transferase, EC 2.8.3.5
   Acetoacetate + Succinyl-CoA ⇌ Succinate + Acetoacetyl-CoA  (cytosol)

L-lysine biosynthesis I
1. Dihydrodipicolinic Acid Synthase, EC 4.2.1.52
   Pyruvate + L-Aspartate4-semialdehyde → 2 H2O + H+ + Dihydrodipicolinate  (cytosol)

enterobacterial common antigen biosynthesis
1. Udp-N-Acetyl-D-Glucosamine:Undecaprenyl-Phosphate N-Acetyl-D-Glucosamine Phosphotransferase, EC 2.7.8.33
   UDP-N-acetylglucosamine + Undecaprenylphosphate ⇌ UMP + Undecaprenyl diphospho N-acetyl-glucosamine  (cytosol)

nitrite-dependent anaerobic methane oxidation
1. R09996
   2 NO ⇌ O2 + N2  (cytosol)

4-aminophenol degradation
1. benzene-1,4-diol synthase, EC 3.5.4.-
   p-Aminophenol + H2O + H+ ⇌ NH3 + Quinol  (cytosol)

nitrate reduction I (denitrification)
1. nitrate transport in via nitrite antiport
   Nitrite [extracellular] + Nitrate [extracellular] ⇌ Nitrite [cytosol] + Nitrate [cytosol]

L-methionine biosynthesis IV (archaea)
1. rxn41427_c, EC 2.8.1.m
   2 Reduced-ferredoxins + 3 H+ + H2S + L-Aspartate4-semialdehyde ⇌ 2 Oxidized-ferredoxins + H2O + Homocysteine  (cytosol)

oleoresin monoterpene volatiles biosynthesis
1. (-)-Beta-Phellandrene Synthase, EC 4.2.3.52
   Geranyldiphosphate → PPi + H+ + (-)-beta-Phellandrene  (cytosol)

Bisphenol degradation
1. aryl-ester hydrolase, EC 3.1.1.-, 3.1.1.2
   H2O + 4-Hydroxyphenylacetate ⇌ Acetate + Quinol  (cytosol)

iron reduction and absorption
1. RXN-9458.ce
   2 Fe2+ [extracellular] ⇌ 2 Fe2+ [cytosol]

archaetidylserine and archaetidylethanolamine biosynthesis
1. rxn46348_c, EC 1.3.1.101
   (2S)-2,3-bis{[(3R,7R,11R)-3,7,11,15-tetramethylhexadecyl]oxy}propyl phosphate + 8 NAD(P)+ ⇌ 2,3-Bis-O-(geranylgeranyl)glycerol 1-phosphate + 8 H+ + 8 NADH-P-OR-NOP  (cytosol)
2. rxn45744_c
   16 Oxidized-ferredoxins + (2S)-2,3-bis{[(3R,7R,11R)-3,7,11,15-tetramethylhexadecyl]oxy}propyl phosphate ⇌ 16 H+ + 2,3-Bis-O-(geranylgeranyl)glycerol 1-phosphate + 16 Reduced-ferredoxins  (cytosol)